One subsystem of AGORA2 Parabacteroides goldsteinii ERR2230163, a genome-scale metabolic model of Parabacteroides goldsteinii ERR2230163, version 2.01: 3 reactions and 6 genes.
Reactions are grouped by the subsystem they have in other AGORA2 strains.

1. prephenate dehydrogenase, EC 1.3.1.12
   NAD+ + Prephenate → 3-(4-hydroxyphenyl)pyruvate + CO2 + NADH  (cytoplasm)
   Genes: ERR2230163.contigs.RAST.CDS.249

2. Tyrosine Transaminase, EC 2.6.1.1, 2.6.1.5, 2.6.1.57, 2.6.1.9
   2-Oxoglutarate + L-tyrosine ⇌ 3-(4-hydroxyphenyl)pyruvate + L-glutamate  (cytoplasm)
   Genes: ERR2230163.contigs.RAST.CDS.2732 or ERR2230163.contigs.RAST.CDS.4412 or ERR2230163.contigs.RAST.CDS.1614 or ERR2230163.contigs.RAST.CDS.251 or ERR2230163.contigs.RAST.CDS.251 or (unknown gene and ERR2230163.contigs.RAST.CDS.5297)

3. PrephenateNADP+ oxidoreductase(decarboxylating), EC 1.3.1.13
   NADP+ + Prephenate → 3-(4-hydroxyphenyl)pyruvate + CO2 + NADPH  (cytoplasm)
   Genes: ERR2230163.contigs.RAST.CDS.249

Subsystem: Tyrosine metabolism